A KEGG organism pathway
Organism: Brucella suis ATCC 23445 (Prokaryotes > Bacteria > Alphaproteobacteria > Brucella) (part 2 of 2)
The steps and any description are KEGG's general ones. This genome's genes are matched to them by orthology.

[Further reactions]
- Glycolate <=> Glyoxylate. Glycolate + NAD+ <=> Glyoxylate + NADH + H+ (R00717, EC 1.1.1.26). Catalysed by glyoxylate reductase: gyaR.
- Succinate <=> Succinyl-CoA. Succinyl-CoA + Acetate <=> Acetyl-CoA + Succinate (R10343, EC 2.8.3.18). Catalysed by succinyl-CoA:acetate CoA-transferase: BSUIS_A1102.
- (S)-Malate <=> Glyoxylate. (S)-Malate + CoA <=> Acetyl-CoA + H2O + Glyoxylate (R00472, EC 2.3.3.9). Catalysed by malate synthase: glcB (BSUIS_B1126).
- Pyruvate <=> Phosphoenolpyruvate. ATP + Pyruvate <=> ADP + Phosphoenolpyruvate (R00200, EC 2.7.1.40). Catalysed by pyruvate kinase: pyk (BSUIS_B1224).
- Pyruvate <=> Acetyl-CoA. Pyruvate + CoA + NAD+ <=> Acetyl-CoA + CO2 + NADH + H+ (R00209, EC 1.2.1.104). Catalysed by pyruvate dehydrogenase E1 component subunit alpha: BSUIS_A1178; pyruvate dehydrogenase E1 component subunit beta: BSUIS_A1177; dihydrolipoyl dehydrogenase: lpdA (BSUIS_A1175), lpdA (BSUIS_A1758), lpdA (BSUIS_B0522); pyruvate dehydrogenase E2 component (dihydrolipoyllysine-residue acetyltransferase): BSUIS_A1176, BSUIS_B0035.
- Pyruvate + Succinate semialdehyde <=> 2,4-Dihydroxyhept-2-enedioate. Succinate semialdehyde + Pyruvate <=> 2,4-Dihydroxyhept-2-enedioate (R01647, EC 4.1.2.52). Catalysed by 4-hydroxy-2-oxoheptanedioate aldolase: hpaI (BSUIS_B1386).
- Succinate semialdehyde <=> Succinate. Succinate semialdehyde + NAD+ + H2O <=> Succinate + NADH + H+ (R00713, EC 1.2.1.16). Catalysed by succinate-semialdehyde dehydrogenase / glutarate-semialdehyde dehydrogenase: BSUIS_B0402, BSUIS_B1072, BSUIS_B1120.
- Succinate semialdehyde <=> Succinate. Succinate semialdehyde + NADP+ + H2O <=> Succinate + NADPH + H+ (R00714, EC 1.2.1.16, 1.2.1.79). Catalysed by succinate-semialdehyde dehydrogenase / glutarate-semialdehyde dehydrogenase: BSUIS_B0402, BSUIS_B1072, BSUIS_B1120.
- (S)-3-Hydroxybutanoyl-CoA <=> Acetoacetyl-CoA. (S)-3-Hydroxybutanoyl-CoA + NADP+ <=> Acetoacetyl-CoA + NADPH + H+ (R01976, EC 1.1.1.157). Catalysed by 3-hydroxybutyryl-CoA dehydrogenase: mmgB, BSUIS_B0227, BSUIS_B1082.
- Adipyl-CoA <=> 5-Carboxy-2-pentenoyl-CoA. Adipyl-CoA + FAD <=> 5-Carboxy-2-pentenoyl-CoA + FADH2 (R06943, EC 1.3.99.-). Catalysed by acyl-CoA dehydrogenase: BSUIS_B0224.
- L-Glutamate <=> L-Glutamine. 2 L-Glutamate + NADP+ <=> L-Glutamine + 2-Oxoglutarate + NADPH + H+ (R00114, EC 1.4.1.13). Catalysed by glutamate synthase (NADPH) large chain: BSUIS_B0058; glutamate synthase (NADPH) small chain: gltD.
- L-Glutamate <=> 2-Oxoglutarate. L-Glutamate + NAD+ + H2O <=> 2-Oxoglutarate + Ammonia + NADH + H+ (R00243, EC 1.4.1.2). Catalysed by glutamate dehydrogenase: BSUIS_B1297.
- 2-Oxoglutarate <=> Succinyl-CoA. 2-Oxoglutarate + CoA + NAD+ <=> Succinyl-CoA + CO2 + NADH + H+ (R08549, EC 1.2.1.105). Catalysed by 2-oxoglutarate dehydrogenase E1 component: sucA (BSUIS_A1763); dihydrolipoyl dehydrogenase: lpdA; 2-oxoglutarate dehydrogenase E2 component (dihydrolipoamide succinyltransferase): sucB (BSUIS_A1762).
- L-Glutamate <=> 4-Aminobutanoate. L-Glutamate <=> 4-Aminobutanoate + CO2 (R00261, EC 4.1.1.15). Catalysed by glutamate decarboxylase: BSUIS_B0344.
- 4-Aminobutanoate <=> Succinate semialdehyde. 4-Aminobutanoate + Pyruvate <=> Succinate semialdehyde + L-Alanine (R10178, EC 2.6.1.96). Catalysed by 4-aminobutyrate---pyruvate transaminase: BSUIS_A0192.
- L-Glutamate <=> L-Glutamyl-tRNA(Glu). tRNA(Glu) + L-Glutamate + ATP <=> L-Glutamyl-tRNA(Glu) + Diphosphate + AMP (R05578, EC 6.1.1.17). Catalysed by glutamyl-tRNA synthetase: gltX (BSUIS_A1059), gltX (BSUIS_A1195).
- (S)-4-Amino-5-oxopentanoate <=> 5-Aminolevulinate. 5-Aminolevulinate <=> (S)-4-Amino-5-oxopentanoate (R02272, EC 5.4.3.8). Catalysed by glutamate-1-semialdehyde 2,1-aminomutase: BSUIS_B0434, BSUIS_B1103.
- 5-Aminolevulinate <=> Porphobilinogen. 2 5-Aminolevulinate <=> Porphobilinogen + 2 H2O (R00036, EC 4.2.1.24). Catalysed by porphobilinogen synthase: hemB (BSUIS_A0792).
- Porphobilinogen <=> Hydroxymethylbilane. 4 Porphobilinogen + H2O <=> Hydroxymethylbilane + 4 Ammonia (R00084, EC 2.5.1.61). Catalysed by hydroxymethylbilane synthase: hemC (BSUIS_A1727).
- Hydroxymethylbilane <=> Uroporphyrinogen III. Hydroxymethylbilane <=> Uroporphyrinogen III + H2O (R03165, EC 4.2.1.75). Catalysed by uroporphyrinogen-III synthase: BSUIS_A1726.
- Uroporphyrinogen III <=> Precorrin 2. 2 S-Adenosyl-L-methionine + Uroporphyrinogen III <=> 2 S-Adenosyl-L-homocysteine + Precorrin 2 (R03194, EC 2.1.1.107). Catalysed by uroporphyrin-III C-methyltransferase / precorrin-2 dehydrogenase / sirohydrochlorin ferrochelatase: cobA (BSUIS_A0180); uroporphyrin-III C-methyltransferase: cobA (BSUIS_A1347).
- Precorrin 2 <=> Sirohydrochlorin. Precorrin 2 + NAD+ <=> Sirohydrochlorin + NADH + H+ (R03947, EC 1.3.1.76). Catalysed by uroporphyrin-III C-methyltransferase / precorrin-2 dehydrogenase / sirohydrochlorin ferrochelatase: cobA.
- Isocitrate <=> Glyoxylate. Isocitrate <=> Succinate + Glyoxylate (R00479, EC 4.1.3.1). Catalysed by isocitrate/methylisocitrate lyase: aceA (BSUIS_A1670).
- 3-Phospho-D-glycerate <=> 3-Phosphonooxypyruvate. 3-Phospho-D-glycerate + NAD+ <=> 3-Phosphonooxypyruvate + NADH + H+ (R01513, EC 1.1.1.95). Catalysed by D-3-phosphoglycerate dehydrogenase / 2-oxoglutarate reductase: BSUIS_B0454, serA (BSUIS_B1160).
- Glycerone phosphate <=> Methylglyoxal. Glycerone phosphate <=> Methylglyoxal + Orthophosphate (R01016, EC 4.2.3.3). Catalysed by methylglyoxal synthase: mgsA (BSUIS_B1043).
- D-Fructose 6-phosphate <=> D-Erythrose 4-phosphate. D-Fructose 6-phosphate + Orthophosphate <=> Acetyl phosphate + D-Erythrose 4-phosphate + H2O (R00761, EC 4.1.2.22). Catalysed by xylulose-5-phosphate/fructose-6-phosphate phosphoketolase: BSUIS_B0390.
- D-Ribose 5-phosphate <=> 5-Phospho-alpha-D-ribose 1-diphosphate. ATP + D-Ribose 5-phosphate <=> AMP + 5-Phospho-alpha-D-ribose 1-diphosphate (R01049, EC 2.7.6.1). Catalysed by ribose-phosphate pyrophosphokinase: prs (BSUIS_A1592).
- D-Lysine <=> 6-Amino-2-oxohexanoate. D-Lysine + 2-Oxo acid <=> 6-Amino-2-oxohexanoate + D-Amino acid (R02851, EC 2.6.1.21). Catalysed by D-alanine transaminase: BSUIS_B0927.
- L-Serine <=> O-Acetyl-L-serine. L-Serine + Acetyl-CoA <=> O-Acetyl-L-serine + CoA (R00586, EC 2.3.1.30). Catalysed by serine O-acetyltransferase: cysE (BSUIS_A1310).
- Hydrogen sulfide + O-Acetyl-L-serine <=> Acetate + L-Cysteine. O-Acetyl-L-serine + Hydrogen sulfide <=> L-Cysteine + Acetate (R00897, EC 2.5.1.47). Catalysed by cysteine synthase: BSUIS_A1097, cysK (BSUIS_A1807).
- L-Serine <=> 5,10-Methylenetetrahydromethanopterin. L-Serine + 5,6,7,8-Tetrahydromethanopterin <=> 5,10-Methylenetetrahydromethanopterin + Glycine + H2O (R09099, EC 2.1.2.1). Catalysed by glycine hydroxymethyltransferase: glyA.
- 2-Phospho-D-glycerate <=> 3-Phospho-D-glycerate (R01518, EC 5.4.2.11). Catalysed by 2,3-bisphosphoglycerate-dependent phosphoglycerate mutase: BSUIS_B1047.
- alpha-D-Glucose 6-phosphate <=> beta-D-Fructose 6-phosphate (R02740, EC 5.3.1.9). Catalysed by glucose-6-phosphate isomerase: pgi.
- 3-Fumarylpyruvate <=> Fumarate + Pyruvate. 3-Fumarylpyruvate + H2O <=> Fumarate + Pyruvate (R01085, EC 3.7.1.20). Catalysed by fumarylpyruvate hydrolase: BSUIS_A0066.
- 4-Hydroxybenzoate <=> Phenol. 4-Hydroxybenzoate <=> Phenol + CO2 (R01238, EC 4.1.1.61). Catalysed by flavin prenyltransferase: BSUIS_B0299.
- 2,3-Dihydroxytoluene <=> 2-Hydroxy-6-keto-2,4-heptadienoate. 2,3-Dihydroxytoluene + Oxygen <=> 2-Hydroxy-6-keto-2,4-heptadienoate (R04089, EC 1.13.11.2). Catalysed by catechol 2,3-dioxygenase: BSUIS_A0886.
- 2-Dehydro-3-deoxy-D-gluconate <=> (4S)-4,6-Dihydroxy-2,5-dioxohexanoate. 2-Dehydro-3-deoxy-D-gluconate + NAD+ <=> (4S)-4,6-Dihydroxy-2,5-dioxohexanoate + NADH + H+ (R01542, EC 1.1.1.127). Catalysed by 2-dehydro-3-deoxy-D-gluconate 5-dehydrogenase: BSUIS_B0972.
- L-Aspartate 4-semialdehyde <=> (2S,4S)-4-Hydroxy-2,3,4,5-tetrahydrodipicolinate. L-Aspartate 4-semialdehyde + Pyruvate <=> (2S,4S)-4-Hydroxy-2,3,4,5-tetrahydrodipicolinate + H2O (R10147, EC 4.3.3.7). Catalysed by 4-hydroxy-tetrahydrodipicolinate synthase: dapA (BSUIS_A0674), BSUIS_B0409.
- 2-Oxohept-3-enedioate <=> 2,4-Dihydroxyhept-2-enedioate. 2-Oxohept-3-enedioate + H2O <=> 2,4-Dihydroxyhept-2-enedioate (R04132, EC 4.2.1.-). Catalysed by 2-oxo-hept-3-ene-1,7-dioate hydratase: hpaH (BSUIS_B1388).
- 3-Hydroxypimeloyl-CoA <=> 3-Oxopimeloyl-CoA. 3-Hydroxypimeloyl-CoA + NAD+ <=> 3-Oxopimeloyl-CoA + NADH + H+ (R05305, EC 1.1.1.35). Catalysed by 3-hydroxyacyl-CoA dehydrogenase / enoyl-CoA hydratase / 3-hydroxybutyryl-CoA epimerase: BSUIS_B0785.
- Xanthine <=> Urate. Xanthine + NAD+ + H2O <=> Urate + NADH + H+ (R02103, EC 1.17.1.4). Catalysed by xanthine dehydrogenase large subunit: xdhB (BSUIS_A0381).
- 5-Hydroxyisourate <=> 5-Hydroxy-2-oxo-4-ureido-2,5-dihydro-1H-imidazole-5-carboxylate. 5-Hydroxyisourate + H2O <=> 5-Hydroxy-2-oxo-4-ureido-2,5-dihydro-1H-imidazole-5-carboxylate (R06601, EC 3.5.2.17). Catalysed by 5-hydroxyisourate hydrolase: pucM (BSUIS_A0536).
- (S)-Allantoin <=> Allantoate. (S)-Allantoin + H2O <=> Allantoate (R02425, EC 3.5.2.5). Catalysed by allantoinase: BSUIS_A0378.
- Urea <=> HCO3- + Ammonia. Urea + 2 H2O <=> HCO3- + 2 Ammonia (R13420, EC 3.5.1.5). Catalysed by urease subunit alpha: ureC (BSUIS_A0293), ureC (BSUIS_A1409); urease subunit beta: ureB (BSUIS_A0292), ureB (BSUIS_A1408); urease subunit gamma: ureA (BSUIS_A0290), ureA (BSUIS_A1407).
- Ammonia <=> L-Glutamine. ATP + L-Glutamate + Ammonia <=> ADP + Orthophosphate + L-Glutamine (R00253, EC 6.3.1.2). Catalysed by glutamine synthetase: glnA (BSUIS_A1047), BSUIS_B0724, BSUIS_B0760.
- (S)-Ureidoglycine <=> (S)-Ureidoglycolate. (S)-Ureidoglycine + H2O <=> (S)-Ureidoglycolate + Ammonia (R05554, EC 3.5.3.26). Catalysed by (S)-ureidoglycine aminohydrolase: BSUIS_A0377.
- Acrylic acid <=> Acrylamide. Acrylic acid + Ammonia <=> Acrylamide + H2O (R05551, EC 3.5.1.4). Catalysed by amidase: BSUIS_B0104.
- 3'-Phosphoadenylyl sulfate <=> Adenylyl sulfate. 3'-Phosphoadenylyl sulfate + H2O <=> Adenylyl sulfate + Orthophosphate (R00508, EC 3.1.3.7). Catalysed by 3'(2'), 5'-bisphosphate nucleotidase: cysQ (BSUIS_A0195).
- O-Succinyl-L-homoserine + Hydrogen sulfide <=> L-Homocysteine + Succinate (R01288, EC 2.5.1.-). Catalysed by O-succinylhomoserine sulfhydrylase: metZ (BSUIS_A0331).
- Thiosulfate <=> Sulfite. Thiosulfate + Cyanide ion <=> Sulfite + Thiocyanate (R01931, EC 2.8.1.1). Catalysed by thiosulfate/3-mercaptopyruvate sulfurtransferase: BSUIS_A1099.
- D-Glucose 1-phosphate <=> UDP-glucose. UTP + D-Glucose 1-phosphate <=> Diphosphate + UDP-glucose (R00289, EC 2.7.7.9). Catalysed by UTP--glucose-1-phosphate uridylyltransferase: galU (BSUIS_B0076).
- UDP-glucose <=> UDP-glucuronate. UDP-glucose + H2O + 2 NAD+ <=> UDP-glucuronate + 2 NADH + 2 H+ (R00286, EC 1.1.1.22). Catalysed by UDPglucose 6-dehydrogenase: BSUIS_B0541.
- O-Phospho-L-serine <=> L-Serine. O-Phospho-L-serine + H2O <=> L-Serine + Orthophosphate (R00582, EC 3.1.3.3). Catalysed by phosphoserine phosphatase: serB (BSUIS_A1442).
- Ethanol <=> Acetaldehyde. Ethanol + NAD+ <=> Acetaldehyde + NADH + H+ (R00754, EC 1.1.1.1). Catalysed by alcohol dehydrogenase: BSUIS_A0890, BSUIS_B0404, BSUIS_B0726; alcohol dehydrogenase, propanol-preferring: adhT (BSUIS_A0204), BSUIS_A1105.
- D-Fructose 1-phosphate <=> Glycerone phosphate. D-Fructose 1-phosphate <=> Glycerone phosphate + D-Glyceraldehyde (R02568, EC 4.1.2.13). Catalysed by fructose-bisphosphate aldolase, class II: fba.
- alpha-D-Glucose <=> beta-D-Glucose (R01602, EC 5.1.3.3). Catalysed by aldose 1-epimerase: BSUIS_A0895.
- beta-D-Glucose <=> beta-D-Glucose 6-phosphate. ATP + beta-D-Glucose <=> ADP + beta-D-Glucose 6-phosphate (R01600, EC 2.7.1.2). Catalysed by glucokinase: glk (BSUIS_B1044).
- alpha-D-Glucose <=> alpha-D-Glucose 6-phosphate. ATP + alpha-D-Glucose <=> ADP + alpha-D-Glucose 6-phosphate (R01786, EC 2.7.1.2). Catalysed by glucokinase: glk.
- D-Glucose 1-phosphate <=> alpha-D-Glucose 6-phosphate (R00959, EC 5.4.2.2). Catalysed by phosphoglucomutase: pgm (BSUIS_A0061).
- Butanoyl-CoA <=> Crotonoyl-CoA. Butanoyl-CoA + FAD <=> FADH2 + Crotonoyl-CoA (R01175, EC 1.3.8.1). Catalysed by butyryl-CoA dehydrogenase: BSUIS_B0448.
- myo-Inositol <=> 2,4,6/3,5-Pentahydroxycyclohexanone. myo-Inositol + NAD+ <=> 2,4,6/3,5-Pentahydroxycyclohexanone + NADH + H+ (R01183, EC 1.1.1.18). Catalysed by myo-inositol 2-dehydrogenase / D-chiro-inositol 1-dehydrogenase: BSUIS_B0698.
- 2,4,6/3,5-Pentahydroxycyclohexanone <=> 3D-3,5/4-Trihydroxycyclohexane-1,2-dione. 2,4,6/3,5-Pentahydroxycyclohexanone <=> 3D-3,5/4-Trihydroxycyclohexane-1,2-dione + H2O (R02782, EC 4.2.1.44). Catalysed by inosose dehydratase: BSUIS_B0704.
- 5-Deoxy-D-glucuronate <=> 2-Deoxy-5-keto-D-gluconic acid (R08503, EC 5.3.1.30). Catalysed by 5-deoxy-glucuronate isomerase: BSUIS_B0705.
- D-Glucuronate <=> D-Fructuronate (R01482, EC 5.3.1.12). Catalysed by glucuronate isomerase: BSUIS_B0804.
- Pyridoxamine <=> Pyridoxal. Pyridoxamine + H2O + Oxygen <=> Pyridoxal + Ammonia + Hydrogen peroxide (R01710, EC 1.4.3.5). Catalysed by pyridoxamine 5'-phosphate oxidase: pdxH (BSUIS_A0442).
- Pyridoxine <=> Pyridoxal. Pyridoxine + Oxygen <=> Pyridoxal + Hydrogen peroxide (R01711, EC 1.4.3.5). Catalysed by pyridoxamine 5'-phosphate oxidase: pdxH.
- L-Homoserine <=> O-Phospho-L-homoserine. ATP + L-Homoserine <=> ADP + O-Phospho-L-homoserine (R01771, EC 2.7.1.39). Catalysed by homoserine kinase type II: thrB (BSUIS_A0503).
- O-Phospho-L-homoserine <=> L-Threonine. O-Phospho-L-homoserine + H2O <=> L-Threonine + Orthophosphate (R01466, EC 4.2.3.1). Catalysed by threonine synthase: thrC (BSUIS_A0511).
- L-Homoserine <=> L-Aspartate 4-semialdehyde. L-Homoserine + NAD+ <=> L-Aspartate 4-semialdehyde + NADH + H+ (R01773, EC 1.1.1.3). Catalysed by homoserine dehydrogenase: BSUIS_A1323.
- L-Homoserine <=> L-Aspartate 4-semialdehyde. L-Homoserine + NADP+ <=> L-Aspartate 4-semialdehyde + NADPH + H+ (R01775, EC 1.1.1.3). Catalysed by homoserine dehydrogenase: BSUIS_A1323.
- L-Homoserine <=> O-Succinyl-L-homoserine. Succinyl-CoA + L-Homoserine <=> CoA + O-Succinyl-L-homoserine (R01777, EC 2.3.1.46). Catalysed by homoserine O-succinyltransferase/O-acetyltransferase: metA (BSUIS_B0486).
- N-Succinyl-LL-2,6-diaminoheptanedioate <=> LL-2,6-Diaminoheptanedioate. N-Succinyl-LL-2,6-diaminoheptanedioate + H2O <=> Succinate + LL-2,6-Diaminoheptanedioate (R02734, EC 3.5.1.18). Catalysed by succinyl-diaminopimelate desuccinylase: dapE (BSUIS_B1026).
- LL-2,6-Diaminoheptanedioate <=> meso-2,6-Diaminoheptanedioate (R02735, EC 5.1.1.7). Catalysed by diaminopimelate epimerase: dapF (BSUIS_A1772).
- meso-2,6-Diaminoheptanedioate <=> L-Lysine. meso-2,6-Diaminoheptanedioate <=> L-Lysine + CO2 (R00451, EC 4.1.1.20). Catalysed by diaminopimelate decarboxylase: lysA (BSUIS_A1823).
- 4-Hydroxy-3-methoxy-benzaldehyde <=> Vanillate. 4-Hydroxy-3-methoxy-benzaldehyde + NAD+ + H2O <=> Vanillate + NADH + H+ (R05699, EC 1.2.1.67). Catalysed by vanillin dehydrogenase: BSUIS_A0398.
- L-Fuculose 1-phosphate <=> (S)-Lactaldehyde + Glycerone phosphate. L-Fuculose 1-phosphate <=> Glycerone phosphate + (S)-Lactaldehyde (R02262, EC 4.1.2.17). Catalysed by L-fuculose-phosphate aldolase: BSUIS_B1105.
- 3-Hydroxy-3-(4-methylpent-3-en-1-yl)glutaryl-CoA <=> 7-Methyl-3-oxo-6-octenoyl-CoA. 3-Hydroxy-3-(4-methylpent-3-en-1-yl)glutaryl-CoA <=> 7-Methyl-3-oxo-6-octenoyl-CoA + Acetate (R08090, EC 4.1.3.4). Catalysed by hydroxymethylglutaryl-CoA lyase: BSUIS_A0018.
- (2E)-5-Methylhexa-2,4-dienoyl-CoA <=> 3-Hydroxy-5-methylhex-4-enoyl-CoA. (2E)-5-Methylhexa-2,4-dienoyl-CoA + H2O <=> 3-Hydroxy-5-methylhex-4-enoyl-CoA (R08093, EC 4.2.1.17). Catalysed by enoyl-CoA hydratase: BSUIS_A2022, BSUIS_B0226, BSUIS_B1083; 3-hydroxyacyl-CoA dehydrogenase / enoyl-CoA hydratase / 3-hydroxybutyryl-CoA epimerase: BSUIS_B0785.
- 3-Hydroxy-5-methylhex-4-enoyl-CoA <=> 5-Methyl-3-oxo-4-hexenoyl-CoA. 3-Hydroxy-5-methylhex-4-enoyl-CoA + NAD+ <=> 5-Methyl-3-oxo-4-hexenoyl-CoA + NADH + H+ (R08094, EC 1.1.1.35). Catalysed by 3-hydroxyacyl-CoA dehydrogenase / enoyl-CoA hydratase / 3-hydroxybutyryl-CoA epimerase: BSUIS_B0785.
- O-Phospho-L-serine <=> 3-Phosphonooxypyruvate. O-Phospho-L-serine + 2-Oxoglutarate <=> 3-Phosphonooxypyruvate + L-Glutamate (R04173, EC 2.6.1.52). Catalysed by phosphoserine aminotransferase: BSUIS_B1162.
- 2,3,4,5-Tetrahydrodipicolinate <=> (2S,4S)-4-Hydroxy-2,3,4,5-tetrahydrodipicolinate. 2,3,4,5-Tetrahydrodipicolinate + NAD+ + H2O <=> (2S,4S)-4-Hydroxy-2,3,4,5-tetrahydrodipicolinate + NADH + H+ (R04198, EC 1.17.1.8). Catalysed by 4-hydroxy-tetrahydrodipicolinate reductase: dapB (BSUIS_B1046).
- 2,3,4,5-Tetrahydrodipicolinate <=> (2S,4S)-4-Hydroxy-2,3,4,5-tetrahydrodipicolinate. 2,3,4,5-Tetrahydrodipicolinate + NADP+ + H2O <=> (2S,4S)-4-Hydroxy-2,3,4,5-tetrahydrodipicolinate + NADPH + H+ (R04199, EC 1.17.1.8). Catalysed by 4-hydroxy-tetrahydrodipicolinate reductase: dapB.
- 2,3,4,5-Tetrahydrodipicolinate <=> N-Succinyl-2-L-amino-6-oxoheptanedioate. Succinyl-CoA + 2,3,4,5-Tetrahydrodipicolinate + H2O <=> CoA + N-Succinyl-2-L-amino-6-oxoheptanedioate (R04365, EC 2.3.1.117). Catalysed by 2,3,4,5-tetrahydropyridine-2,6-dicarboxylate N-succinyltransferase: dapD (BSUIS_B1024).
- N-Succinyl-LL-2,6-diaminoheptanedioate <=> N-Succinyl-2-L-amino-6-oxoheptanedioate. N-Succinyl-LL-2,6-diaminoheptanedioate + 2-Oxoglutarate <=> N-Succinyl-2-L-amino-6-oxoheptanedioate + L-Glutamate (R04475, EC 2.6.1.17). Catalysed by acetylornithine/N-succinyldiaminopimelate aminotransferase: argD (BSUIS_A0327).
- 3-Sulfocatechol <=> 2-Hydroxymuconate. 3-Sulfocatechol + Oxygen + H2O <=> 2-Hydroxymuconate + Sulfite (R07795, EC 1.13.11.2). Catalysed by catechol 2,3-dioxygenase: BSUIS_A0886.
- Chloroacetaldehyde <=> Chloroacetic acid. Chloroacetaldehyde + NAD+ + H2O <=> Chloroacetic acid + NADH + H+ (R05286, EC 1.2.1.3). Catalysed by aldehyde dehydrogenase (NAD+): BSUIS_B1009.
- Chloroacetic acid <=> Glycolate. Chloroacetic acid + H2O <=> Glycolate + Hydrochloric acid (R05287, EC 3.8.1.2). Catalysed by 2-haloacid dehalogenase: BSUIS_A0520, dehII (BSUIS_A0593).
- trans-3-Chloro-2-propene-1-ol <=> trans-3-Chloroallyl aldehyde. trans-3-Chloro-2-propene-1-ol + NAD+ <=> trans-3-Chloroallyl aldehyde + NADH + H+ (R05233, EC 1.1.1.1). Catalysed by alcohol dehydrogenase: BSUIS_A0890, BSUIS_B0404, BSUIS_B0726; alcohol dehydrogenase, propanol-preferring: adhT, BSUIS_A1105.
- trans-3-Chloroallyl aldehyde <=> trans-3-Chloroacrylic acid. trans-3-Chloroallyl aldehyde + H2O <=> trans-3-Chloroacrylic acid + 2 H+ (R05237, EC 1.2.1.3). Catalysed by aldehyde dehydrogenase (NAD+): BSUIS_B1009.
- cis-3-Chloro-2-propene-1-ol <=> cis-3-Chloroallyl aldehyde. cis-3-Chloro-2-propene-1-ol + NAD+ <=> cis-3-Chloroallyl aldehyde + NADH + H+ (R05234, EC 1.1.1.1). Catalysed by alcohol dehydrogenase: BSUIS_A0890, BSUIS_B0404, BSUIS_B0726; alcohol dehydrogenase, propanol-preferring: adhT, BSUIS_A1105.
- cis-3-Chloroallyl aldehyde <=> cis-3-Chloroacrylic acid. cis-3-Chloroallyl aldehyde + H2O <=> cis-3-Chloroacrylic acid + 2 H+ (R05238, EC 1.2.1.3). Catalysed by aldehyde dehydrogenase (NAD+): BSUIS_B1009.
- 3-Vinylcatechol <=> 2-Hydroxy-6-oxoocta-2,4,7-trienoate. 3-Vinylcatechol + Oxygen <=> 2-Hydroxy-6-oxoocta-2,4,7-trienoate (R05404, EC 1.13.11.2). Catalysed by catechol 2,3-dioxygenase: BSUIS_A0886.
- Phenylpropanoate <=> cis-3-(Carboxy-ethyl)-3,5-cyclo-hexadiene-1,2-diol. Phenylpropanoate + Oxygen + NADH + H+ <=> cis-3-(Carboxy-ethyl)-3,5-cyclo-hexadiene-1,2-diol + NAD+ (R06782, EC 1.14.12.19). Catalysed by 3-phenylpropionate/trans-cinnamate dioxygenase ferredoxin reductase component: BSUIS_B0721.
- 4-Chlorocatechol <=> 5-Chloro-2-hydroxymuconic semialdehyde. 4-Chlorocatechol + Oxygen <=> 5-Chloro-2-hydroxymuconic semialdehyde (R05406, EC 1.13.11.2). Catalysed by catechol 2,3-dioxygenase: BSUIS_A0886.
- Lactoyl-CoA <=> (S)-Lactate. Lactoyl-CoA + Acetate <=> (S)-Lactate + Acetyl-CoA (R05508, EC 2.8.3.1). Catalysed by propionate CoA-transferase: BSUIS_A1889.
- D-Mannonate <=> 2-Dehydro-3-deoxy-D-gluconate. D-Mannonate <=> 2-Dehydro-3-deoxy-D-gluconate + H2O (R05606, EC 4.2.1.8). Catalysed by mannonate dehydratase: uxuA (BSUIS_B0806).
- 1-Hydroxymethylnaphthalene <=> 1-Naphthaldehyde. 1-Hydroxymethylnaphthalene + NAD+ <=> 1-Naphthaldehyde + NADH + H+ (R06917, EC 1.1.1.1). Catalysed by alcohol dehydrogenase: BSUIS_A0890, BSUIS_B0404, BSUIS_B0726; alcohol dehydrogenase, propanol-preferring: adhT, BSUIS_A1105.
- (2-Naphthyl)methanol <=> 2-Naphthaldehyde. (2-Naphthyl)methanol + NAD+ <=> 2-Naphthaldehyde + NADH + H+ (R06927, EC 1.1.1.1). Catalysed by alcohol dehydrogenase: BSUIS_A0890, BSUIS_B0404, BSUIS_B0726; alcohol dehydrogenase, propanol-preferring: adhT, BSUIS_A1105.
- 2-Phenylacetamide <=> Phenylacetic acid. 2-Phenylacetamide + H2O <=> Phenylacetic acid + Ammonia (R02540, EC 3.5.1.4). Catalysed by amidase: BSUIS_B0104.
- Benzamide <=> Benzoate. Benzamide + H2O <=> Benzoate + Ammonia (R05590, EC 3.5.1.4). Catalysed by amidase: BSUIS_B0104.
- L-Fuconate <=> 2-Dehydro-3-deoxy-L-fuconate. L-Fuconate <=> 2-Dehydro-3-deoxy-L-fuconate + H2O (R03688, EC 4.2.1.68). Catalysed by L-fuconate dehydratase: BSUIS_A0245.
- 2-Dehydro-3-deoxy-L-fuconate <=> 2,4-Diketo-3-deoxy-L-fuconate. 2-Dehydro-3-deoxy-L-fuconate + NAD+ <=> 2,4-Diketo-3-deoxy-L-fuconate + NADH + H+ (R10690, EC 1.1.1.434). Catalysed by 2-dehydro-3-deoxy-L-fuconate 4-dehydrogenase: polS (BSUIS_A0243).
- 1D-chiro-Inositol <=> 1-Keto-D-chiro-inositol. 1D-chiro-Inositol + NAD+ <=> 1-Keto-D-chiro-inositol + NADH + H+ (R09951, EC 1.1.1.369). Catalysed by myo-inositol 2-dehydrogenase / D-chiro-inositol 1-dehydrogenase: BSUIS_B0698.

[Other genes on the map]
- BSUIS_A1389: RbsD or FucU transport [K02431; EC 5.1.3.29]
- BSUIS_A1069: Ferredoxin-6 [K04755]

The pathway described above: Microbial metabolism in diverse environments - Brucella suis ATCC 23445
KEGG pathway bmt01120

[Modules complete in this genome]
- Pentose phosphate pathway (Pentose phosphate cycle) (M00004)
- Pentose phosphate pathway, oxidative phase, glucose-6P => ribulose-5P (M00006)
- Pentose phosphate pathway, non-oxidative phase, fructose-6P => ribose-5P (M00007)
- Assimilatory sulfate reduction, sulfate => H2S (M00176)
- Denitrification, nitrate => nitrogen (M00529)
- CAM (Crassulacean acid metabolism), light (M00169)

[Related pathways]
- Glycolysis / Gluconeogenesis; Citrate cycle (TCA cycle); Pentose phosphate pathway; Fructose and mannose metabolism; Ascorbate and aldarate metabolism; Purine metabolism; Glycine, serine and threonine metabolism; Lysine biosynthesis; Lysine degradation; Tyrosine metabolism; Phenylalanine metabolism; Chlorocyclohexane and chlorobenzene degradation; Benzoate degradation; Phosphonate and phosphinate metabolism; Inositol phosphate metabolism; Pyruvate metabolism; Xylene degradation; Chloroalkane and chloroalkene degradation; Naphthalene degradation; Aminobenzoate degradation; Glyoxylate and dicarboxylate metabolism; Styrene degradation; Methane metabolism; Vitamin B6 metabolism; Nicotinate and nicotinamide metabolism; Pinene, camphor and geraniol degradation; Nitrogen metabolism; Sulfur metabolism; Caprolactam degradation
